One subsystem of Path2Models BMID000000141268, a genome-scale metabolic model of Methanosphaera stadtmanae (strain ATCC 43021 / DSM 3091 / JCM 11832 / MCB-3): 1 reaction and 1 gene.
The model assigns no subsystems; reactions are grouped by the KEGG pathway of their KEGG reaction, so a group may be only a fragment of its pathway. Arrows are two-way because the pipeline did not curate directions.

- 2 H(+) + reduced ferredoxin + H2O + ATP + acetylene <=> oxidized ferredoxin + ADP + phosphate + ethene in the intracellular. reduced ferredoxin:acetylene oxidoreductase (ATP-hydrolysing) (EC 1.18.6.1), encoded by cfbC. KEGG R05496.

Subsystem: Chloroalkane and chloroalkene degradation